Cardiolipin Biosynthesis CL(16:1(9Z)/16:1(9Z)/22:5(7Z,10Z,13Z,16Z,19Z)/18:2(9Z,12Z)) (SMP0069037, PW070050)

Organism: Mus musculus
Category: Metabolic

Reactions:
1. NADH + Dihydroxyacetone phosphate + Hydrogen Ion => NAD + Glycerol 3-phosphate; catalyst: Glycerol-3-phosphate dehydrogenase [NAD(+)], cytoplasmic (Gpd1)
2. Palmitoleyl-CoA + Glycerol 3-phosphate => Coenzyme A + LPA(16:1(9Z)/0:0); catalyst: Glycerol-3-phosphate acyltransferase 1, mitochondrial (Gpam)
3. LPA(16:1(9Z)/0:0) + Palmitoleyl-CoA => Coenzyme A + PA(16:1(9Z)/16:1(9Z)); catalyst: 1-acyl-sn-glycerol-3-phosphate acyltransferase epsilon (Agpat5)
4. Transport: PA(16:1(9Z)/16:1(9Z)) [Mitochondrial Outer Membrane] => PA(16:1(9Z)/16:1(9Z)) [Mitochondrial Inner Membrane]
5. Cytidine triphosphate + PA(16:1(9Z)/16:1(9Z)) => CDP-DG(16:1(9Z)/16:1(9Z)) + Pyrophosphate; catalyst: Phosphatidate cytidylyltransferase 2 (Cds2); EC 2.7.7.41
6. CDP-DG(16:1(9Z)/16:1(9Z)) + Glycerol 3-phosphate => Cytidine monophosphate + PGP(16:1(9Z)/16:1(9Z)); catalyst: CDP-diacylglycerol--glycerol-3-phosphate 3-phosphatidyltransferase, mitochondrial (Pgs1); EC 2.7.8.5
7. PGP(16:1(9Z)/16:1(9Z)) + Water => PG(16:1(9Z)/16:1(9Z)) + Phosphate; catalyst: Phosphatidylglycerophosphatase and protein-tyrosine phosphatase 1 (Ptpmt1)
8. CDP-DG(22:5(7Z,10Z,13Z,16Z,19Z)/18:2(9Z,12Z)) + PG(16:1(9Z)/16:1(9Z)) => Cytidine monophosphate + CL(16:1(9Z)/16:1(9Z)/22:5(7Z,10Z,13Z,16Z,19Z)/18:2(9Z,12Z)); catalyst: Cardiolipin synthase (CMP-forming) (Crls1)

Linked pathways:
Glycolysis via Dihydroxyacetone phosphate

Proteins:
Glycerol-3-phosphate acyltransferase 1, mitochondrial (Gpam, Q61586); Phosphatidylglycerophosphatase and protein-tyrosine phosphatase 1 (Ptpmt1, Q66GT5); CDP-diacylglycerol--glycerol-3-phosphate 3-phosphatidyltransferase, mitochondrial (Pgs1, Q8BHF7); Phosphatidate cytidylyltransferase 2 (Cds2, Q99L43); 1-acyl-sn-glycerol-3-phosphate acyltransferase epsilon (Agpat5, Q9D1E8); Cardiolipin synthase (CMP-forming) (Crls1, Q80ZM8); Glycerol-3-phosphate dehydrogenase [NAD(+)], cytoplasmic (Gpd1, P13707)

Metabolites:
CDP-DG(16:1(9Z)/16:1(9Z)); CDP-DG(22:5(7Z,10Z,13Z,16Z,19Z)/18:2(9Z,12Z)); CL(16:1(9Z)/16:1(9Z)/22:5(7Z,10Z,13Z,16Z,19Z)/18:2(9Z,12Z)); Coenzyme A; Cytidine monophosphate; Cytidine triphosphate; Dihydroxyacetone phosphate; Glycerol 3-phosphate; Hydrogen Ion; LPA(16:1(9Z)/0:0); NAD; NADH; PA(16:1(9Z)/16:1(9Z)); PG(16:1(9Z)/16:1(9Z)); PGP(16:1(9Z)/16:1(9Z)); Palmitoleyl-CoA; Phosphate; Pyrophosphate; Water

Description:
Cardiolipin (CL) is an important component of the inner mitochondrial membrane where it constitutes about 20% of the total lipid composition. It is essential for the optimal function of numerous enzymes that are involved in mitochondrial energy metabolism (Wikipedia). Cardiolipin biosynthesis occurs mainly in the mitochondria, but there also exists an alternative synthesis route for CDP-diacylglycerol that takes place in the endoplasmic reticulum. This second route may supplement this pathway. All membrane-localized enzymes are coloured dark green in the image. First, dihydroxyacetone phosphate (or glycerone phosphate) from glycolysis is used by the cytosolic enzyme glycerol-3-phosphate dehydrogenase [NAD(+)] to synthesize sn-glycerol 3-phosphate. Second, the mitochondrial outer membrane enzyme glycerol-3-phosphate acyltransferase esterifies an acyl-group to the sn-1 position of sn-glycerol 3-phosphate to form 1-acyl-sn-glycerol 3-phosphate (lysophosphatidic acid or LPA). Third, the enzyme 1-acyl-sn-glycerol-3-phosphate acyltransferase converts LPA into phosphatidic acid (PA or 1,2-diacyl-sn-glycerol 3-phosphate) by esterifying an acyl-group to the sn-2 position of the glycerol backbone. PA is then transferred to the inner mitochondrial membrane to continue cardiolipin synthesis. Fourth, magnesium-dependent phosphatidate cytidylyltransferase catalyzes the conversion of PA into CDP-diacylglycerol. Fifth, CDP-diacylglycerol--glycerol-3-phosphate 3-phosphatidyltransferase synthesizes phosphatidylglycerophosphate (PGP). Sixth, phosphatidylglycerophosphatase and protein-tyrosine phosphatase dephosphorylates PGP to form phosphatidylglycerol (PG). Last, cardiolipin synthase catalyzes the synthesis of cardiolipin by transferring a phosphatidyl group from a second CDP-diacylglycerol to PG. It requires a divalent metal cation cofactor.